Metabolic pathways - Brucella inopinata (part 4 of 8)
KEGG pathway bio01100
Organism: Brucella inopinata (Prokaryotes > Bacteria > Alphaproteobacteria > Brucella)
Projected from a reference pathway through KEGG orthologs, so not all of it need apply to this organism.

[Reductive pentose phosphate cycle (Calvin cycle) (module M00165, partly present)]
(12) D-Ribose 5-phosphate <=> D-Ribulose 5-phosphate. Reaction R01056 (rpiA), as in step 5 of module M00004.
(13) From the product of step 11: D-Xylulose 5-phosphate <=> D-Ribulose 5-phosphate. Reaction R01529 (rpe), as in step 4 of module M00004.
(14) D-Ribulose 5-phosphate <=> D-Ribulose 1,5-bisphosphate. Reaction R01523. No gene is listed for this step.

[Cobalamin biosynthesis, anaerobic, uroporphyrinogen III => sirohydrochlorin => cobyrinate a,c-diamide (module M00924, partly present)]
(1) Uroporphyrinogen III <=> Precorrin 2. 2 S-Adenosyl-L-methionine + Uroporphyrinogen III <=> 2 S-Adenosyl-L-homocysteine + Precorrin 2 (R03194, EC 2.1.1.107). Catalysed by uroporphyrin-III C-methyltransferase / precorrin-2 dehydrogenase / sirohydrochlorin ferrochelatase: BR141012304_10390; uroporphyrin-III C-methyltransferase: BR141012304_11400.
(2) Precorrin 2 <=> Sirohydrochlorin. Precorrin 2 + NAD+ <=> Sirohydrochlorin + NADH + H+ (R03947, EC 1.3.1.76). Catalysed by uroporphyrin-III C-methyltransferase / precorrin-2 dehydrogenase / sirohydrochlorin ferrochelatase: BR141012304_10390.
(3) Sirohydrochlorin <=> Cobalt-sirohydrochlorin. Reaction R05807. No gene is listed for this step.
(4) Cobalt-sirohydrochlorin <=> Cobalt-factor III. Cobalt-sirohydrochlorin + S-Adenosyl-L-methionine <=> Cobalt-factor III + S-Adenosyl-L-homocysteine (R05808, EC 2.1.1.151). Catalysed by precorrin-2/cobalt-factor-2 C20-methyltransferase: cobI (BR141012304_11409).
(5) Cobalt-factor III <=> Cobalt-precorrin 4. S-Adenosyl-L-methionine + Cobalt-factor III + Reduced acceptor <=> S-Adenosyl-L-homocysteine + Cobalt-precorrin 4 + Acceptor (R11580, EC 2.1.1.272). Catalysed by precorrin-3B C17-methyltransferase / cobalt-factor III methyltransferase: BR141012304_11396; cobalt-precorrin 5A hydrolase / cobalt-factor III methyltransferase / precorrin-3B C17-methyltransferase: cobJ (BR141012304_11408).
(6) Cobalt-precorrin 4 <=> Cobalt-precorrin 5A. Cobalt-precorrin 4 + S-Adenosyl-L-methionine <=> Cobalt-precorrin 5A + S-Adenosyl-L-homocysteine (R05810, EC 2.1.1.271). Catalysed by precorrin-4/cobalt-precorrin-4 C11-methyltransferase: BR141012304_11397.
(7) Cobalt-precorrin 5A <=> Cobalt-precorrin 5B. Cobalt-precorrin 5A + H2O <=> Cobalt-precorrin 5B + Acetaldehyde (R07772, EC 3.7.1.12). Catalysed by cobalt-precorrin 5A hydrolase / cobalt-factor III methyltransferase / precorrin-3B C17-methyltransferase: cobJ.
(8) Cobalt-precorrin 5B <=> Cobalt-precorrin 6. Cobalt-precorrin 5B + S-Adenosyl-L-methionine <=> Cobalt-precorrin 6 + S-Adenosyl-L-homocysteine (R07773, EC 2.1.1.195). Catalysed by cobalt-precorrin-5B (C1)-methyltransferase: cbiD (BR141012304_11399).
(9) Cobalt-precorrin 6 <=> Cobalt-dihydro-precorrin 6. Cobalt-precorrin 6 + NADH + H+ <=> Cobalt-dihydro-precorrin 6 + NAD+ (R05812, EC 1.3.1.106). Catalysed by precorrin-6A/cobalt-precorrin-6A reductase: cobK (BR141012304_11398).
(10) Cobalt-dihydro-precorrin 6 <=> Cobalt-precorrin 7. Cobalt-dihydro-precorrin 6 + S-Adenosyl-L-methionine <=> Cobalt-precorrin 7 + S-Adenosyl-L-homocysteine + CO2 (R07774, EC 2.1.1.196). Catalysed by precorrin-6B C5,15-methyltransferase / cobalt-precorrin-6B C5,C15-methyltransferase: cobL (BR141012304_11412).
(11) Cobalt-precorrin 7 <=> Cobalt-precorrin 8. Cobalt-precorrin 7 + S-Adenosyl-L-methionine <=> Cobalt-precorrin 8 + S-Adenosyl-L-homocysteine (R07775, EC 2.1.1.289). Catalysed by precorrin-6B C5,15-methyltransferase / cobalt-precorrin-6B C5,C15-methyltransferase: cobL.
(12) Cobalt-precorrin 8 <=> Cobyrinate (R05814, EC 5.4.99.60). Catalysed by precorrin-8X/cobalt-precorrin-8 methylmutase: cobH (BR141012304_11410).
(13) Cobyrinate <=> Cob(II)yrinate a,c diamide. Cobyrinate + 2 L-Glutamine + 2 ATP + 2 H2O <=> Cob(II)yrinate a,c diamide + 2 L-Glutamate + 2 ADP + 2 Orthophosphate (R05815, EC 6.3.5.11). Catalysed by cobyrinic acid a,c-diamide synthase: cobB (BR141012304_11401).

[Heme biosynthesis, plants and bacteria, glutamate => heme (module M00121, partly present)]
(1) L-Glutamate <=> L-Glutamyl-tRNA(Glu). tRNA(Glu) + L-Glutamate + ATP <=> L-Glutamyl-tRNA(Glu) + Diphosphate + AMP (R05578, EC 6.1.1.17). Catalysed by glutamyl-tRNA synthetase: BR141012304_11540, gltX-1 (BR141012304_11621).
(2) L-Glutamyl-tRNA(Glu) <=> (S)-4-Amino-5-oxopentanoate. Reaction R04109. No gene is listed for this step.
(3) (S)-4-Amino-5-oxopentanoate <=> 5-Aminolevulinate. 5-Aminolevulinate <=> (S)-4-Amino-5-oxopentanoate (R02272, EC 5.4.3.8). Catalysed by glutamate-1-semialdehyde 2,1-aminomutase: BR141012304_20270.
(4) 5-Aminolevulinate <=> Porphobilinogen. 2 5-Aminolevulinate <=> Porphobilinogen + 2 H2O (R00036, EC 4.2.1.24). Catalysed by porphobilinogen synthase: hemB (BR141012304_11890).
(5) Porphobilinogen <=> Hydroxymethylbilane. 4 Porphobilinogen + H2O <=> Hydroxymethylbilane + 4 Ammonia (R00084, EC 2.5.1.61). Catalysed by hydroxymethylbilane synthase: hemC (BR141012304_10831).
(6) Hydroxymethylbilane <=> Uroporphyrinogen III. Hydroxymethylbilane <=> Uroporphyrinogen III + H2O (R03165, EC 4.2.1.75). Catalysed by uroporphyrinogen-III synthase: hemD (BR141012304_10832).
(7) Uroporphyrinogen III <=> Coproporphyrinogen III. Uroporphyrinogen III <=> Coproporphyrinogen III + 4 CO2 (R03197, EC 4.1.1.37). Catalysed by uroporphyrinogen decarboxylase: hemE (BR141012304_10670).
(8) Coproporphyrinogen III <=> Protoporphyrinogen IX. Coproporphyrinogen III + Oxygen <=> Protoporphyrinogen IX + 2 CO2 + 2 H2O (R03220, EC 1.3.3.3). Catalysed by coproporphyrinogen III oxidase: hemF (BR141012304_11164). Alternatively: Coproporphyrinogen III + 2 S-Adenosyl-L-methionine <=> Protoporphyrinogen IX + 2 CO2 + 2 L-Methionine + 2 5'-Deoxyadenosine (R06895, EC 1.3.98.3). Catalysed by oxygen-independent coproporphyrinogen III oxidase: BR141012304_11989, BR141012304_20978.
(9) Protoporphyrinogen IX <=> Protoporphyrin. Protoporphyrinogen IX + 3 Acceptor <=> Protoporphyrin + 3 Reduced acceptor (R12605, EC 1.3.99.-). Catalysed by protoporphyrinogen IX oxidase: BR141012304_10671.
(10) Protoporphyrin <=> Heme. Protoporphyrin + Fe2+ <=> Heme + 2 H+ (R00310, EC 4.98.1.1). Catalysed by protoporphyrin/coproporphyrin ferrochelatase: hemH (BR141012304_21117).

[Cobalamin biosynthesis, aerobic, uroporphyrinogen III => precorrin 2 => cobyrinate a,c-diamide (module M00925, partly present)]
(1) Uroporphyrinogen III <=> Precorrin 2. Reaction R03194 (BR141012304_10390, BR141012304_11400), as in step 1 of module M00924.
(2) Precorrin 2 <=> Precorrin 3A. S-Adenosyl-L-methionine + Precorrin 2 <=> S-Adenosyl-L-homocysteine + Precorrin 3A + H+ (R03948, EC 2.1.1.130). Catalysed by precorrin-2/cobalt-factor-2 C20-methyltransferase: cobI.
(3) Precorrin 3A <=> Precorrin 3B. Precorrin 3A + Oxygen + NADH + H+ <=> Precorrin 3B + NAD+ + H2O (R05217, EC 1.14.13.83). Catalysed by precorrin-3B synthase: cobG (BR141012304_11411).
(4) Precorrin 3B <=> Precorrin 4. S-Adenosyl-L-methionine + Precorrin 3B <=> S-Adenosyl-L-homocysteine + Precorrin 4 (R05180, EC 2.1.1.131). Catalysed by precorrin-3B C17-methyltransferase / cobalt-factor III methyltransferase: BR141012304_11396; cobalt-precorrin 5A hydrolase / cobalt-factor III methyltransferase / precorrin-3B C17-methyltransferase: cobJ.
(5) Precorrin 4 <=> Precorrin 5. S-Adenosyl-L-methionine + Precorrin 4 <=> S-Adenosyl-L-homocysteine + Precorrin 5 (R05181, EC 2.1.1.133). Catalysed by precorrin-4/cobalt-precorrin-4 C11-methyltransferase: BR141012304_11397.
(6) Precorrin 5 <=> Precorrin 6X. Reaction R05219. No gene is listed for this step.
(7) Precorrin 6X <=> Precorrin 6Y. Precorrin 6Y + NADP+ <=> Precorrin 6X + NADPH + H+ (R05150, EC 1.3.1.54). Catalysed by precorrin-6A/cobalt-precorrin-6A reductase: cobK.
(8) Precorrin 6Y <=> Precorrin 8X. 2 S-Adenosyl-L-methionine + Precorrin 6Y <=> 2 S-Adenosyl-L-homocysteine + Precorrin 8X + CO2 (R05149, EC 2.1.1.132). Catalysed by precorrin-6B C5,15-methyltransferase / cobalt-precorrin-6B C5,C15-methyltransferase: cobL.
(9) Precorrin 8X <=> Hydrogenobyrinate (R05177, EC 5.4.99.61). Catalysed by precorrin-8X/cobalt-precorrin-8 methylmutase: cobH.
(10) Hydrogenobyrinate <=> Hydrogenobyrinate a,c diamide. Hydrogenobyrinate + 2 L-Glutamine + 2 ATP + 2 H2O <=> Hydrogenobyrinate a,c diamide + 2 Orthophosphate + 2 L-Glutamate + 2 ADP (R05224, EC 6.3.5.9). Catalysed by cobyrinic acid a,c-diamide synthase: cobB.
(11) Hydrogenobyrinate a,c diamide <=> Cob(II)yrinate a,c diamide. Hydrogenobyrinate a,c diamide + Cobalt ion + ATP + H2O <=> Cob(II)yrinate a,c diamide + Orthophosphate + ADP + H+ (R05227, EC 6.6.1.2). Catalysed by cobaltochelatase CobN: cobN (BR141012304_11391); cobaltochelatase CobS: BR141012304_10705; cobaltochelatase CobT: cobT1 (BR141012304_10706).

[KDO2-lipid A biosynthesis, Raetz pathway, LpxL-LpxM type (module M00060, partly present)]
(1) UDP-N-acetyl-alpha-D-glucosamine <=> UDP-3-O-(3-hydroxytetradecanoyl)-N-acetylglucosamine. (3R)-3-Hydroxytetradecanoyl-[acyl-carrier protein] + UDP-N-acetyl-alpha-D-glucosamine <=> Acyl-carrier protein + UDP-3-O-(3-hydroxytetradecanoyl)-N-acetylglucosamine (R04567, EC 2.3.1.129). Catalysed by UDP-N-acetylglucosamine acyltransferase: lpxA (BR141012304_11536).
(2) UDP-3-O-(3-hydroxytetradecanoyl)-N-acetylglucosamine <=> UDP-3-O-(3-hydroxytetradecanoyl)-D-glucosamine. UDP-3-O-(3-hydroxytetradecanoyl)-N-acetylglucosamine + H2O <=> UDP-3-O-(3-hydroxytetradecanoyl)-D-glucosamine + Acetate (R04587, EC 3.5.1.108). Catalysed by UDP-3-O-[3-hydroxymyristoyl] N-acetylglucosamine deacetylase: lpxC (BR141012304_11288).
(3) UDP-3-O-(3-hydroxytetradecanoyl)-D-glucosamine <=> UDP-2,3-bis(3-hydroxytetradecanoyl)glucosamine. UDP-3-O-(3-hydroxytetradecanoyl)-D-glucosamine + (3R)-3-Hydroxytetradecanoyl-[acyl-carrier protein] <=> UDP-2,3-bis(3-hydroxytetradecanoyl)glucosamine + Acyl-carrier protein (R04550, EC 2.3.1.191). Catalysed by UDP-3-O-[3-hydroxymyristoyl] glucosamine N-acyltransferase: lpxD (BR141012304_11534).
(4) UDP-2,3-bis(3-hydroxytetradecanoyl)glucosamine <=> Lipid X. UDP-2,3-bis(3-hydroxytetradecanoyl)glucosamine + H2O <=> UMP + Lipid X (R04549, EC 3.6.1.54). Catalysed by UDP-2,3-diacylglucosamine hydrolase: BR141012304_11537.
(5) UDP-2,3-bis(3-hydroxytetradecanoyl)glucosamine + Lipid X <=> Lipid A disaccharide. UDP-2,3-bis(3-hydroxytetradecanoyl)glucosamine + Lipid X <=> UDP + Lipid A disaccharide (R04606, EC 2.4.1.182). Catalysed by lipid-A-disaccharide synthase: lpxB (BR141012304_11538).
(6) Lipid A disaccharide <=> 2,3,2'3'-Tetrakis(3-hydroxytetradecanoyl)-D-glucosaminyl-1,6-beta-D-glucosamine 1,4'-bisphosphate. ATP + Lipid A disaccharide <=> ADP + 2,3,2'3'-Tetrakis(3-hydroxytetradecanoyl)-D-glucosaminyl-1,6-beta-D-glucosamine 1,4'-bisphosphate (R04657, EC 2.7.1.130). Catalysed by tetraacyldisaccharide 4'-kinase: lpxK (BR141012304_20736).
(7) 2,3,2'3'-Tetrakis(3-hydroxytetradecanoyl)-D-glucosaminyl-1,6-beta-D-glucosamine 1,4'-bisphosphate <=> 3-Deoxy-D-manno-octulosonyl-lipid IV(A). 2,3,2'3'-Tetrakis(3-hydroxytetradecanoyl)-D-glucosaminyl-1,6-beta-D-glucosamine 1,4'-bisphosphate + CMP-3-deoxy-D-manno-octulosonate <=> 3-Deoxy-D-manno-octulosonyl-lipid IV(A) + CMP (R04658, EC 2.4.99.12). Catalysed by 3-deoxy-D-manno-octulosonic-acid transferase: kdtA (BR141012304_20737).
(8) 3-Deoxy-D-manno-octulosonyl-lipid IV(A) <=> KDO2-lipid IVA. 3-Deoxy-D-manno-octulosonyl-lipid IV(A) + CMP-3-deoxy-D-manno-octulosonate <=> KDO2-lipid IVA + CMP (R05074, EC 2.4.99.13). Catalysed by 3-deoxy-D-manno-octulosonic-acid transferase: kdtA.
(9) KDO2-lipid IVA <=> Lauroyl-KDO2-lipid IV(A). Dodecanoyl-[acyl-carrier protein] + KDO2-lipid IVA <=> Lauroyl-KDO2-lipid IV(A) + Acyl-carrier protein (R05146, EC 2.3.1.241). Catalysed by Kdo2-lipid IVA lauroyltransferase/acyltransferase: BR141012304_11807.
(10) Lauroyl-KDO2-lipid IV(A) <=> KDO2-lipid A. Reaction R05075. No gene is listed for this step.

[Cobalamin biosynthesis, cobyrinate a,c-diamide => cobalamin (module M00122, partly present)]
(1) Cob(II)yrinate a,c diamide <=> Adenosyl cobyrinate a,c diamide. 2 ATP + 2 Cob(II)yrinate a,c diamide + [Reduced NADPH---hemoprotein reductase] <=> 2 Triphosphate + 2 Adenosyl cobyrinate a,c diamide + [Oxidized NADPH---hemoprotein reductase] (R12184, EC 2.5.1.17). Catalysed by cob(I)alamin adenosyltransferase: BR141012304_10742; cob(I)alamin adenosyltransferase: cobO (BR141012304_11392).
(2) Adenosyl cobyrinate a,c diamide <=> Adenosyl cobyrinate hexaamide. Adenosyl cobyrinate a,c diamide + 4 L-Glutamine + 4 ATP + 4 H2O <=> Adenosyl cobyrinate hexaamide + 4 L-Glutamate + 4 Orthophosphate + 4 ADP (R05225, EC 6.3.5.10). Catalysed by adenosylcobyric acid synthase: cobQ (BR141012304_11386).
(3) Adenosyl cobyrinate hexaamide <=> Adenosyl cobinamide. ATP + Adenosyl cobyrinate hexaamide + (R)-1-Aminopropan-2-ol <=> ADP + Orthophosphate + Adenosyl cobinamide (R07302, EC 6.3.1.10). Catalysed by cobalamin biosynthesis protein CobC: BR141012304_11402; adenosylcobinamide-phosphate synthase: cobD (BR141012304_11403).
(4) Adenosyl cobinamide <=> Adenosyl cobinamide phosphate. Adenosyl cobinamide + ATP <=> Adenosyl cobinamide phosphate + ADP (R05221, EC 2.7.1.156). Catalysed by adenosylcobinamide kinase / adenosylcobinamide-phosphate guanylyltransferase: cobU (BR141012304_11389). Alternatively: Adenosyl cobinamide + GTP <=> Adenosyl cobinamide phosphate + GDP (R06558, EC 2.7.1.156). Catalysed by adenosylcobinamide kinase / adenosylcobinamide-phosphate guanylyltransferase: cobU.
* Alternative to steps 3-4: Adenosyl cobyrinate hexaamide <=> Adenosyl cobinamide phosphate. Adenosyl cobyrinate hexaamide + D-1-Aminopropan-2-ol O-phosphate + ATP <=> Adenosyl cobinamide phosphate + ADP + Orthophosphate (R06529, EC 6.3.1.10). Catalysed by cobalamin biosynthesis protein CobC: BR141012304_11402; adenosylcobinamide-phosphate synthase: cobD.
(5) Adenosyl cobinamide phosphate <=> Adenosine-GDP-cobinamide. Adenosyl cobinamide phosphate + GTP <=> Adenosine-GDP-cobinamide + Diphosphate (R05222, EC 2.7.7.62). Catalysed by adenosylcobinamide kinase / adenosylcobinamide-phosphate guanylyltransferase: cobU.
(6) New starting compound: Dimethylbenzimidazole <=> N1-(5-Phospho-alpha-D-ribosyl)-5,6-dimethylbenzimidazole. Nicotinate D-ribonucleotide + Dimethylbenzimidazole <=> Nicotinate + N1-(5-Phospho-alpha-D-ribosyl)-5,6-dimethylbenzimidazole + H+ (R04148, EC 2.4.2.21). Catalysed by nicotinate-nucleotide--dimethylbenzimidazole phosphoribosyltransferase: cobT2 (BR141012304_11792).
(7) N1-(5-Phospho-alpha-D-ribosyl)-5,6-dimethylbenzimidazole <=> alpha-Ribazole. Reaction R04594. No gene is listed for this step.
(8) Adenosine-GDP-cobinamide + alpha-Ribazole <=> Cobamide coenzyme. Cobamide coenzyme + GMP <=> Adenosine-GDP-cobinamide + alpha-Ribazole (R05223, EC 2.7.8.26). Catalysed by adenosylcobinamide-GDP ribazoletransferase: cobS (BR141012304_11793).

[Riboflavin biosynthesis, plants and bacteria, GTP => riboflavin/FMN/FAD (module M00125, partly present)]
(1) GTP <=> 2,5-Diamino-6-(5-phospho-D-ribosylamino)pyrimidin-4(3H)-one. GTP + 4 H2O <=> Formate + 2,5-Diamino-6-(5-phospho-D-ribosylamino)pyrimidin-4(3H)-one + 2 Orthophosphate (R00425, EC 3.5.4.25). Catalysed by 3,4-dihydroxy 2-butanone 4-phosphate synthase / GTP cyclohydrolase II: ribAB (BR141012304_10132).
(2) 2,5-Diamino-6-(5-phospho-D-ribosylamino)pyrimidin-4(3H)-one <=> 5-Amino-6-(5'-phosphoribosylamino)uracil. 2,5-Diamino-6-(5-phospho-D-ribosylamino)pyrimidin-4(3H)-one + H2O <=> 5-Amino-6-(5'-phosphoribosylamino)uracil + Ammonia (R03459, EC 3.5.4.26). Catalysed by diaminohydroxyphosphoribosylaminopyrimidine deaminase / 5-amino-6-(5-phosphoribosylamino)uracil reductase: ribD (BR141012304_11883).
(3) 5-Amino-6-(5'-phosphoribosylamino)uracil <=> 5-Amino-6-(5'-phospho-D-ribitylamino)uracil. 5-Amino-6-(5'-phospho-D-ribitylamino)uracil + NADP+ <=> 5-Amino-6-(5'-phosphoribosylamino)uracil + NADPH + H+ (R03458, EC 1.1.1.193). Catalysed by diaminohydroxyphosphoribosylaminopyrimidine deaminase / 5-amino-6-(5-phosphoribosylamino)uracil reductase: ribD.
(4) 5-Amino-6-(5'-phospho-D-ribitylamino)uracil <=> 5-Amino-6-(1-D-ribitylamino)uracil. Reaction R07280. No gene is listed for this step.
(5) New starting compound: D-Ribulose 5-phosphate <=> L-3,4-Dihydroxybutan-2-one 4-phosphate. D-Ribulose 5-phosphate <=> L-3,4-Dihydroxybutan-2-one 4-phosphate + Formate (R07281, EC 4.1.99.12). Catalysed by 3,4-dihydroxy 2-butanone 4-phosphate synthase / GTP cyclohydrolase II: ribAB.
(6) 5-Amino-6-(1-D-ribitylamino)uracil + L-3,4-Dihydroxybutan-2-one 4-phosphate <=> 6,7-Dimethyl-8-(D-ribityl)lumazine. 5-Amino-6-(1-D-ribitylamino)uracil + L-3,4-Dihydroxybutan-2-one 4-phosphate <=> 6,7-Dimethyl-8-(D-ribityl)lumazine + 2 H2O + Orthophosphate (R04457, EC 2.5.1.78). Catalysed by 6,7-dimethyl-8-ribityllumazine synthase: ribH (BR141012304_11881), BR141012304_20332.
(7) 6,7-Dimethyl-8-(D-ribityl)lumazine <=> Riboflavin. 2 6,7-Dimethyl-8-(D-ribityl)lumazine <=> Riboflavin + 5-Amino-6-(1-D-ribitylamino)uracil (R00066, EC 2.5.1.9). Catalysed by riboflavin synthase: ribE (BR141012304_11882).
(8) Riboflavin <=> FMN. ATP + Riboflavin <=> ADP + FMN (R00549, EC 2.7.1.26). Catalysed by riboflavin kinase / FMN adenylyltransferase: ribF (BR141012304_20752).
(9) FMN <=> FAD. ATP + FMN <=> Diphosphate + FAD (R00161, EC 2.7.7.2). Catalysed by riboflavin kinase / FMN adenylyltransferase: ribF.

[Methionine biosynthesis, aspartate => homoserine => methionine (module M00017, partly present)]
(1) L-Aspartate <=> 4-Phospho-L-aspartate. Reaction R00480 (BR141012304_10845), as in step 1 of module M00016.
(2) 4-Phospho-L-aspartate <=> L-Aspartate 4-semialdehyde. Reaction R02291 (asd), as in step 2 of module M00016.
(3) L-Aspartate 4-semialdehyde <=> L-Homoserine. Reaction R01773 (hom), as in step 3 of module M00018. Alternatively: Reaction R01775 (hom), as in step 3 of module M00018.
(4) L-Homoserine <=> O-Succinyl-L-homoserine. Succinyl-CoA + L-Homoserine <=> CoA + O-Succinyl-L-homoserine (R01777, EC 2.3.1.46). Catalysed by homoserine O-succinyltransferase/O-acetyltransferase: metA (BR141012304_20314).
(5) O-Succinyl-L-homoserine <=> L-Cystathionine. Reaction R03260. No gene is listed for this step.
(6) From the product of step 3: L-Homoserine <=> O-Phospho-L-homoserine. Reaction R01771 (BR141012304_10087), as in step 4 of module M00018.
(7) O-Phospho-L-homoserine <=> L-Cystathionine. Reaction R13363. No gene is listed for this step.
(8) L-Cystathionine <=> L-Homocysteine. L-Cystathionine + H2O <=> L-Homocysteine + Ammonia + Pyruvate (R01286, EC 4.4.1.13). Catalysed by cysteine-S-conjugate beta-lyase: BR141012304_11906.
(9) L-Homocysteine <=> L-Methionine. 5-Methyltetrahydrofolate + L-Homocysteine <=> Tetrahydrofolate + L-Methionine (R00946, EC 2.1.1.13). Catalysed by 5-methyltetrahydrofolate--homocysteine methyltransferase: metH (BR141012304_10381).

[Pimeloyl-ACP biosynthesis, BioC-BioH pathway, malonyl-ACP => pimeloyl-ACP (module M00572, partly present)]
(1) Malonyl-[acyl-carrier protein] <=> Malonyl-[acp] methyl ester. Reaction R09543. No gene is listed for this step.
(2) Malonyl-[acp] methyl ester <=> 3-Ketoglutaryl-[acp] methyl ester. Malonyl-[acp] methyl ester + Malonyl-[acyl-carrier protein] <=> 3-Ketoglutaryl-[acp] methyl ester + CO2 + Acyl-carrier protein (R10115, EC 2.3.1.179, 2.3.1.41). Catalysed by 3-oxoacyl-[acyl-carrier-protein] synthase I: BR141012304_10573; 3-oxoacyl-[acyl-carrier-protein] synthase II: BR141012304_10102, BR141012304_11804, BR141012304_11805.
(3) 3-Ketoglutaryl-[acp] methyl ester <=> 3-Hydroxyglutaryl-[acp] methyl ester. 3-Ketoglutaryl-[acp] methyl ester + NADPH + H+ <=> 3-Hydroxyglutaryl-[acp] methyl ester + NADP+ (R10116, EC 1.1.1.100). Catalysed by 3-oxoacyl-[acyl-carrier protein] reductase: BR141012304_10104, BR141012304_20231, BR141012304_20582, BR141012304_20795, BR141012304_21009.
(4) 3-Hydroxyglutaryl-[acp] methyl ester <=> Enoylglutaryl-[acp] methyl ester. 3-Hydroxyglutaryl-[acp] methyl ester <=> Enoylglutaryl-[acp] methyl ester + H2O (R10117, EC 4.2.1.59). Catalysed by 3-hydroxyacyl-[acyl-carrier-protein] dehydratase: fabZ.
(5) Enoylglutaryl-[acp] methyl ester <=> Glutaryl-[acp] methyl ester. Enoylglutaryl-[acp] methyl ester + NADPH + H+ <=> Glutaryl-[acp] methyl ester + NADP+ (R10118, EC 1.3.1.10). Catalysed by enoyl-[acyl-carrier protein] reductase I: BR141012304_10140, BR141012304_10574.
(6) Glutaryl-[acp] methyl ester <=> 3-Ketopimeloyl-[acp] methyl ester. Glutaryl-[acp] methyl ester + Malonyl-[acyl-carrier protein] <=> 3-Ketopimeloyl-[acp] methyl ester + CO2 + Acyl-carrier protein (R10119, EC 2.3.1.179, 2.3.1.41). Catalysed by 3-oxoacyl-[acyl-carrier-protein] synthase I: BR141012304_10573; 3-oxoacyl-[acyl-carrier-protein] synthase II: BR141012304_10102, BR141012304_11804, BR141012304_11805.
(7) 3-Ketopimeloyl-[acp] methyl ester <=> 3-Hydroxypimeloyl-[acp] methyl ester. 3-Ketopimeloyl-[acp] methyl ester + NADPH + H+ <=> 3-Hydroxypimeloyl-[acp] methyl ester + NADP+ (R10120, EC 1.1.1.100). Catalysed by 3-oxoacyl-[acyl-carrier protein] reductase: BR141012304_10104, BR141012304_20231, BR141012304_20582, BR141012304_20795, BR141012304_21009.
(8) 3-Hydroxypimeloyl-[acp] methyl ester <=> Enoylpimeloyl-[acp] methyl ester. 3-Hydroxypimeloyl-[acp] methyl ester <=> Enoylpimeloyl-[acp] methyl ester + H2O (R10121, EC 4.2.1.59). Catalysed by 3-hydroxyacyl-[acyl-carrier-protein] dehydratase: fabZ.
(9) Enoylpimeloyl-[acp] methyl ester <=> Pimeloyl-[acyl-carrier protein] methyl ester. Enoylpimeloyl-[acp] methyl ester + NADPH + H+ <=> Pimeloyl-[acyl-carrier protein] methyl ester + NADP+ (R10122, EC 1.3.1.10). Catalysed by enoyl-[acyl-carrier protein] reductase I: BR141012304_10140, BR141012304_10574.
(10) Pimeloyl-[acyl-carrier protein] methyl ester <=> Pimeloyl-[acyl-carrier protein]. Reaction R09725. No gene is listed for this step.

[C5 isoprenoid biosynthesis, non-mevalonate pathway (module M00096, partly present)]
(1) D-Glyceraldehyde 3-phosphate + Pyruvate <=> 1-Deoxy-D-xylulose 5-phosphate. Pyruvate + D-Glyceraldehyde 3-phosphate <=> 1-Deoxy-D-xylulose 5-phosphate + CO2 (R05636, EC 2.2.1.7). Catalysed by 1-deoxy-D-xylulose-5-phosphate synthase: dxs (BR141012304_10125).
(2) 1-Deoxy-D-xylulose 5-phosphate <=> 2-C-Methyl-D-erythritol 4-phosphate. Reaction R05688. No gene is listed for this step.
(3) 2-C-Methyl-D-erythritol 4-phosphate <=> 4-(Cytidine 5'-diphospho)-2-C-methyl-D-erythritol. 2-C-Methyl-D-erythritol 4-phosphate + CTP <=> 4-(Cytidine 5'-diphospho)-2-C-methyl-D-erythritol + Diphosphate (R05633, EC 2.7.7.60). Catalysed by 2-C-methyl-D-erythritol 4-phosphate cytidylyltransferase / 2-C-methyl-D-erythritol 2,4-cyclodiphosphate synthase: ispDF (BR141012304_11720).
(4) 4-(Cytidine 5'-diphospho)-2-C-methyl-D-erythritol <=> 2-Phospho-4-(cytidine 5'-diphospho)-2-C-methyl-D-erythritol. 4-(Cytidine 5'-diphospho)-2-C-methyl-D-erythritol + ATP <=> 2-Phospho-4-(cytidine 5'-diphospho)-2-C-methyl-D-erythritol + ADP (R05634, EC 2.7.1.148). Catalysed by 4-diphosphocytidyl-2-C-methyl-D-erythritol kinase: ispE (BR141012304_10164).
(5) 2-Phospho-4-(cytidine 5'-diphospho)-2-C-methyl-D-erythritol <=> 2-C-Methyl-D-erythritol 2,4-cyclodiphosphate. 2-Phospho-4-(cytidine 5'-diphospho)-2-C-methyl-D-erythritol <=> 2-C-Methyl-D-erythritol 2,4-cyclodiphosphate + CMP (R05637, EC 4.6.1.12). Catalysed by 2-C-methyl-D-erythritol 4-phosphate cytidylyltransferase / 2-C-methyl-D-erythritol 2,4-cyclodiphosphate synthase: ispDF.
(6) 2-C-Methyl-D-erythritol 2,4-cyclodiphosphate <=> 1-Hydroxy-2-methyl-2-butenyl 4-diphosphate. 2-C-Methyl-D-erythritol 2,4-cyclodiphosphate + 2 Reduced ferredoxin <=> 1-Hydroxy-2-methyl-2-butenyl 4-diphosphate + H2O + 2 Oxidized ferredoxin (R08689, EC 1.17.7.1). Catalysed by (E)-4-hydroxy-3-methylbut-2-enyl-diphosphate synthase: ispG (BR141012304_10933). Alternatively: 1-Hydroxy-2-methyl-2-butenyl 4-diphosphate + H2O + Oxidized flavodoxin <=> 2-C-Methyl-D-erythritol 2,4-cyclodiphosphate + Reduced flavodoxin (R10859, EC 1.17.7.3). Catalysed by (E)-4-hydroxy-3-methylbut-2-enyl-diphosphate synthase: ispG.
(7) 1-Hydroxy-2-methyl-2-butenyl 4-diphosphate <=> Isopentenyl diphosphate. 1-Hydroxy-2-methyl-2-butenyl 4-diphosphate + 2 Reduced ferredoxin + 2 H+ <=> Isopentenyl diphosphate + 2 Oxidized ferredoxin + H2O (R05884, EC 1.17.7.4). Catalysed by 4-hydroxy-3-methylbut-2-en-1-yl diphosphate reductase: ispH (BR141012304_10088).
(8) Isopentenyl diphosphate <=> Dimethylallyl diphosphate. Reaction R01123. No gene is listed for this step.

[Ubiquinone biosynthesis, O2-independent, prokaryotes, chorismate (+ polyprenyl-PP) => ubiquinol (module M00989, partly present)]
(1) Chorismate <=> 4-Hydroxybenzoate. Reaction R01302. No gene is listed for this step.
(2) 4-Hydroxybenzoate + all-trans-Polyprenyl diphosphate <=> 4-Hydroxy-3-polyprenylbenzoate. all-trans-Polyprenyl diphosphate + 4-Hydroxybenzoate <=> 4-Hydroxy-3-polyprenylbenzoate + Diphosphate (R05000, EC 2.5.1.39). Catalysed by 4-hydroxybenzoate polyprenyltransferase: ubiA (BR141012304_10144).
(3) 4-Hydroxy-3-polyprenylbenzoate <=> 2-Polyprenylphenol. 2-Polyprenylphenol + CO2 <=> 4-Hydroxy-3-polyprenylbenzoate (R04985, EC 4.1.1.98). Catalysed by 4-hydroxy-3-polyprenylbenzoate decarboxylase: ubiD (BR141012304_20675); flavin prenyltransferase: BR141012304_20674.
(4) 2-Polyprenylphenol <=> 2-Polyprenyl-6-hydroxyphenol. 2-Polyprenylphenol + Prephenate + Acceptor <=> 2-Polyprenyl-6-hydroxyphenol + Phenylpyruvate + CO2 + Reduced acceptor (R13439, EC 1.97.1.15). Catalysed by 2-(all-trans-polyprenyl)phenol 6-hydroxylase (prephenate) UbiU: BR141012304_20677; 2-(all-trans-polyprenyl)phenol 6-hydroxylase (prephenate) UbiV: BR141012304_20678.
(5) 2-Polyprenyl-6-hydroxyphenol <=> 2-Polyprenyl-6-methoxyphenol. 2-Polyprenyl-6-hydroxyphenol + S-Adenosyl-L-methionine <=> 2-Polyprenyl-6-methoxyphenol + S-Adenosyl-L-homocysteine (R08769, EC 2.1.1.222). Catalysed by 2-polyprenyl-6-hydroxyphenyl methylase / 3-demethylubiquinone-9 3-methyltransferase: ubiG (BR141012304_10844).
(6) 2-Polyprenyl-6-methoxyphenol <=> 2-Methoxy-6-all-trans-polyprenyl-1,4-benzoquinol. 2-Polyprenyl-6-methoxyphenol + Prephenate + Acceptor <=> 2-Methoxy-6-all-trans-polyprenyl-1,4-benzoquinol + Phenylpyruvate + CO2 + Reduced acceptor (R13440, EC 1.97.1.15). Catalysed by 2-(all-trans-polyprenyl)phenol 6-hydroxylase (prephenate) UbiU: BR141012304_20677; 2-(all-trans-polyprenyl)phenol 6-hydroxylase (prephenate) UbiV: BR141012304_20678.
(7) 2-Methoxy-6-all-trans-polyprenyl-1,4-benzoquinol <=> 5-Methoxy-2-methyl-3-(all-trans-polyprenyl)benzene-1,4-diol. S-Adenosyl-L-methionine + 2-Methoxy-6-all-trans-polyprenyl-1,4-benzoquinol <=> S-Adenosyl-L-homocysteine + 5-Methoxy-2-methyl-3-(all-trans-polyprenyl)benzene-1,4-diol (R09737, EC 2.1.1.201). Catalysed by demethylmenaquinone methyltransferase / 2-methoxy-6-polyprenyl-1,4-benzoquinol methylase: ubiE (BR141012304_20848).
(8) 5-Methoxy-2-methyl-3-(all-trans-polyprenyl)benzene-1,4-diol <=> 3-Demethylubiquinol. 5-Methoxy-2-methyl-3-(all-trans-polyprenyl)benzene-1,4-diol + Prephenate + Acceptor <=> 3-Demethylubiquinol + Phenylpyruvate + CO2 + Reduced acceptor (R13441, EC 1.97.1.15). Catalysed by 2-(all-trans-polyprenyl)phenol 6-hydroxylase (prephenate) UbiU: BR141012304_20677; 2-(all-trans-polyprenyl)phenol 6-hydroxylase (prephenate) UbiV: BR141012304_20678.
(9) 3-Demethylubiquinol <=> Ubiquinol. S-Adenosyl-L-methionine + 3-Demethylubiquinol <=> S-Adenosyl-L-homocysteine + Ubiquinol (R12657, EC 2.1.1.64). Catalysed by 2-polyprenyl-6-hydroxyphenyl methylase / 3-demethylubiquinone-9 3-methyltransferase: ubiG.

[De novo pyrimidine biosynthesis, glutamine (+ PRPP) => UMP (module M00051, partly present)]
(1) L-Glutamine <=> Carbamoyl phosphate. 2 ATP + L-Glutamine + HCO3- + H2O <=> 2 ADP + Orthophosphate + L-Glutamate + Carbamoyl phosphate (R00575, EC 6.3.5.5). Catalysed by carbamoyl-phosphate synthase large subunit: carB (BR141012304_11215); carbamoyl-phosphate synthase small subunit: BR141012304_11217.
(2) Carbamoyl phosphate <=> N-Carbamoyl-L-aspartate. Carbamoyl phosphate + L-Aspartate <=> Orthophosphate + N-Carbamoyl-L-aspartate (R01397, EC 2.1.3.2). Catalysed by aspartate carbamoyltransferase catalytic subunit: BR141012304_20431.
(3) N-Carbamoyl-L-aspartate <=> (S)-Dihydroorotate. (S)-Dihydroorotate + H2O <=> N-Carbamoyl-L-aspartate (R01993, EC 3.5.2.3). Catalysed by dihydroorotase: BR141012304_11977, BR141012304_20430.
(4) (S)-Dihydroorotate <=> Orotate. (S)-Dihydroorotate + Quinone <=> Orotate + Hydroquinone (R01868, EC 1.3.5.2). Catalysed by dihydroorotate dehydrogenase: pyrD (BR141012304_10234).
(5) Orotate + 5-Phospho-alpha-D-ribose 1-diphosphate <=> Orotidine 5'-phosphate. Orotidine 5'-phosphate + Diphosphate <=> Orotate + 5-Phospho-alpha-D-ribose 1-diphosphate (R01870, EC 2.4.2.10). Catalysed by orotate phosphoribosyltransferase: pyrE (BR141012304_11991).
(6) Orotidine 5'-phosphate <=> UMP. Orotidine 5'-phosphate <=> UMP + CO2 (R00965, EC 4.1.1.23). Catalysed by orotidine-5'-phosphate decarboxylase: pyrF (BR141012304_10613).

[Pyridoxal phosphate biosynthesis, erythrose-4P => pyridoxal-P (module M00124, partly present)]
(1) D-Erythrose 4-phosphate <=> 4-Phospho-D-erythronate. Reaction R01825. No gene is listed for this step.
(2) 4-Phospho-D-erythronate <=> 2-Oxo-3-hydroxy-4-phosphobutanoate. Reaction R04210. No gene is listed for this step.
(3) 2-Oxo-3-hydroxy-4-phosphobutanoate <=> O-Phospho-4-hydroxy-L-threonine. O-Phospho-4-hydroxy-L-threonine + 2-Oxoglutarate <=> 2-Oxo-3-hydroxy-4-phosphobutanoate + L-Glutamate (R05085, EC 2.6.1.52). Catalysed by phosphoserine aminotransferase: serC.
(4) O-Phospho-4-hydroxy-L-threonine <=> 2-Amino-3-oxo-4-phosphonooxybutyrate. O-Phospho-4-hydroxy-L-threonine + NAD+ <=> 2-Amino-3-oxo-4-phosphonooxybutyrate + NADH + H+ (R05681, EC 1.1.1.262). Catalysed by 4-hydroxythreonine-4-phosphate dehydrogenase: pdxA (BR141012304_11963).
